One subsystem of filtered-Reactions.tbl (DriesClose/Validation-PaRMMoSaHN), a genome-scale metabolic model of an organism or community that the file does not name: 3 reactions and 1 gene.

- 2 H2O2 -> 2 H2O + O2 in the cytosol. hydrogen-peroxide:hydrogen-peroxide oxidoreductase (EC 1.11.1.6, 1.11.1.21), encoded by KMAKEL_02865. KEGG R00009; MetaNetX MNXR96455.
- H2O2 + Methanol -> 2 H2O + Formaldehyde in the cytosol. methanol:hydrogen-peroxide oxidoreductase (EC 1.11.1.6, 1.11.1.21), encoded by KMAKEL_02865. KEGG R00602; MetaNetX MNXR103159.
- 4 O2 + 2 3-Hydroxyanthranilate -> 2 H+ + 2 H2O2 + 2 O2- + Cinnavalininate in the cytosol. Hydorogen-peroxide:hydrogen-peroxide oxidoreductase (EC 1.11.1.6, 1.11.1.21), encoded by KMAKEL_02865.

Subsystem: methanol oxidation to formaldehyde IV